Glutathione metabolism in Staphylococcus aureus subsp aureus T0131
Subsystem of AGORA2 Staphylococcus aureus subsp aureus T0131, a genome-scale metabolic model of Staphylococcus aureus subsp aureus T0131, version 2.01. It holds 6 reactions and 4 genes.

- L-3-Cyanoalanine + L-glutamate + proton <-> gamma-Glutamyl-beta-cyanoalanine + Water in the cytosol. (5-Glutamyl)-peptide:amino-acid 5-glutamyltransferase (EC 2.3.2.2), encoded by SAT0131_RS00890.
- L-3-Cyanoalanine + L-glutamate + 2 proton -> gamma-Glutamyl-3-aminopropiononitrile + Carbon dioxide + Water in the cytosol. (5-Glutamyl)-peptide:amino-acid 5-glutamyltransferase (EC 2.3.2.2), encoded by SAT0131_RS00890.
- L-cysteinylglycine + Water -> L-cysteine + Glycine in the cytosol. Alanyl Aminopeptidase (Cys-Gly) (EC 3.4.11.1, 3.4.11.2, 3.4.11.23, 3.4.13.-, 3.4.13.18), encoded by SAT0131_RS10050 or SAT0131_RS04760 or SAT0131_RS07960.
- ATP + L-cysteine + L-glutamate -> ADP + gamma-L-Glutamyl-L-cysteine + proton + hydrogenphosphate in the cytosol. Gamma-Glutamylcysteine Synthetase (EC 6.3.2.2), no gene assigned.
- ATP + gamma-L-Glutamyl-L-cysteine + Glycine -> ADP + Reduced glutathione + proton + hydrogenphosphate in the cytosol. Glutathione Synthetase (EC 6.3.2.3), no gene assigned.
- L-cysteinylglycine + L-glutamate -> Reduced glutathione + Water in the cytosol. Gamma-glutamyltransferase (EC 2.3.2.2), encoded by SAT0131_RS00890.